Glycerolipid metabolism in an organism or community that the file does not name
Subsystem of target_model_Cluster29_nrps (kaist-sbml/gem), a genome-scale metabolic model of an organism or community that the file does not name. It holds 6 reactions and 11 genes.

- H2O + Digalactosyl-diacylglycerol <-> 1,2-Diacyl-3-beta-D-galactosyl-sn-glycerol + D-Galactose in the cytoplasm. Digalactosyl-diacylglycerol galactohydrolase, encoded by SVEN_RS19195 or SVEN_RS06145 or SVEN_RS33465 or SVEN_RS25890.
- Phosphatidate + H+ + ADP <-> ATP + 1,2-diacyl-sn-glycerol in the cytoplasm. ATP:1,2-diacylglycerol 3-phosphotransferase, encoded by SVEN_RS24355.
- Fatty + 1-Acylglycerol <-> H2O + 1,2-diacyl-sn-glycerol in the cytoplasm. 1,2-diacyl-sn-glycerol acylhydrolase, encoded by SVEN_RS22225 or SVEN_RS06630 or SVEN_RS00945.
- H2O + a triacylglycerol <-> Fatty + H+ + 1,2-diacyl-sn-glycerol in the cytoplasm. triacylglycerol acylhydrolase, encoded by SVEN_RS22225 or SVEN_RS06630 or SVEN_RS00945.
- Phosphatidate + CoA <-> acyl-CoA + 1-acyl-sn-glycerol 3-phosphate in the cytoplasm. acyl-CoA:1-acyl-sn-glycerol-3-phosphate 2-O-acyltransferase, encoded by SVEN_RS26060 or SVEN_RS00905.
- NAD+ + H2O + D-Glyceraldehyde <-> (R)-Glycerate + NADH + 2 H+ in the cytoplasm. D-Glyceraldehyde:NAD+ oxidoreductase, encoded by SVEN_RS17835.

Genes: SVEN_RS19195, SVEN_RS06145, SVEN_RS33465, SVEN_RS25890, SVEN_RS24355, SVEN_RS26060, SVEN_RS00905, SVEN_RS22225, SVEN_RS06630, SVEN_RS00945, SVEN_RS17835